Path2Models BMID000000140303: Atrazine degradation
Organism: Coxiella burnetii (strain RSA 493 / Nine Mile phase I)
2 reactions and 1 gene.
The model assigns no subsystems; reactions are grouped by the KEGG pathway of their KEGG reaction, so a group may be only a fragment of its pathway. Arrows are two-way because the pipeline did not curate directions.

reaction | equation | compartment | EC | gene rule | PMID
R05572 | H2O + deisopropylatrazine ⇌ H(+) + Cl(-) + 4-amino-6-(ethylamino)-1,3,5-triazin-2-ol | intracellular | 3.8.1.- | MetaCyc_GJ7S_523_MONOMER | -
Deisopropylhydroxyatrazine aminohydrolase | H(+) + H2O + 4-amino-6-(ethylamino)-1,3,5-triazin-2-ol ⇌ NH4(+) + N-ethylammelide | intracellular | 3.5.99.- | - | -